Pyruvate Metabolism in Escherichia coli str. K-12 substr. MG1655
Subsystem of Ec_iAF1260 (SophiaSantos/biomass_pertubation), a genome-scale metabolic model of Escherichia coli str. K-12 substr. MG1655. It holds 9 reactions and 36 genes.

1. oxaloacetate decarboxylase, EC 1.1.1.38, 1.1.1.40, 4.1.1.3
   H + Oxaloacetate -> CO2 + Pyruvate  (cytosol)
   Genes: eda [b1850]

2. pyruvate formate lyase, EC 2.3.1.54
   CoA + Pyruvate -> Acetyl CoA + Formate  (cytosol)
   Genes: ((((pflA [b0902] and pflB [b0903]) and grcA [b2579]) or (pflA [b0902] and pflB [b0903])) or (pflA [b0902] and tdcE [b3114])) or (pflD [b3951] and pflC [b3952])

3. acetaldehyde dehydrogenase acetylating, EC 1.2.1.10
   NAD+ + Acetaldehyde + CoA <-> H + Nicotinamide adenine dinucleotide reduced + Acetyl CoA  (cytosol)
   Genes: mhpF [b0351] or adhE [b1241]

4. phosphotransacetylase, EC 2.3.1.8
   Acetyl CoA + Phosphate <-> Acetyl phosphate + CoA  (cytosol)
   Genes: pta [b2297] or eutD [b2458]

5. acetate kinase, EC 2.7.2.1, 2.7.2.15
   ATP + Acetate <-> ADP + Acetyl phosphate  (cytosol)
   Genes: (tdcD [b3115] or ackA [b2296]) or purT [b1849]

6. Formate hydrogen lyase
   H + Formate -> CO2 + H2  (cytosol)
   Genes: (fdhF [b4079] and (((((((((hyfA [b2481] and hyfB [b2482]) and hyfC [b2483]) and hyfD [b2484]) and hyfE [b2485]) and hyfF [b2486]) and hyfG [b2487]) and hyfH [b2488]) and hyfI [b2489]) and hyfJ [b2490])) or (fdhF [b4079] and (((((hycG [b2719] and hycF [b2720]) and hycE [b2721]) and hycD [b2722]) and hycC [b2723]) and hycB [b2724])) Closed in the default model.

7. D lactate dehydrogenase, EC 1.1.1.28
   NAD+ + D Lactate <-> H + Nicotinamide adenine dinucleotide reduced + Pyruvate  (cytosol)
   Genes: dld [b2133] or ldhA [b1380]

8. alcohol dehydrogenase ethanol, EC 1.1.1.1, 1.1.1.71
   Ethanol + NAD+ <-> H + Nicotinamide adenine dinucleotide reduced + Acetaldehyde  (cytosol)
   Genes: (frmA [b0356] or adhP [b1478]) or adhE [b1241]

9. acetyl CoA synthetase, EC 6.2.1.1
   ATP + Acetate + CoA -> AMP + Diphosphate + Acetyl CoA  (cytosol)
   Genes: acs [b4069]